1432_or_mb1_mdr_rdr_dp_mb2_lib_bz_fix (JorgeAEP/JorgeEspejel_MasterThesis): PHAs Metabolism
Organism: an organism or community that the file does not name
80 reactions and 3 genes.
The model file names no subsystems; reactions are grouped by the subsystem or pathway that their identifiers have in BiGG, VMH, KEGG or MetaCyc, so a group may be only a fragment of its pathway.

- (R)-3-Hydroxytetradecanoyl-[acyl-carrier protein] + CoA <=> Acyl carrier protein + (R)-3-hydroxytetradecanoyl-coa in the cytosol. 3 Hydroxyacyl ACPCoA Transacylase, no gene assigned. MetaNetX MNXR94872.
- (R)-3-hydroxytetradecanoyl-coa <=> H2O + Trans-Tetradec-2-enoyl-CoA in the cytosol. 3 hydroxyacyl Coa dehydratase   3R  3 hydroxytetradecanoyl CoA, encoded by KOCFGI_02455.
- (R)-3-hydroxytetradecanoyl-coa + H2O => 3 Hydroxytetradecanoic acid + CoA + H+ in the cytosol. R hydroxy acyl CoA thioesterase  C140, encoded by KOCFGI_03057.
- 3 Hydroxytetradecanoic acid + ATP + CoA => (R)-3-hydroxytetradecanoyl-coa + AMP + Diphosphate in the cytosol. R 3 Hydroxyacid Acyl CoA Synthetase  C140, encoded by KOCFGI_03670.
- ATP + (R)-3-Hydroxybutanoate + CoA => (R)-3-Hydroxybutyryl-CoA + AMP + Diphosphate in the cytosol. R 3 Hydroxyacid Acyl CoA Synthetase  C40, encoded by KOCFGI_03670.
- 3 Hydroxy 4 acetylthiobutanyl CoA + H2O => 3 Hydroxy 4 acetylthiobutanoic acid + CoA + H+ in the cytosol. 3 Hydroxy 4 Acetylthiobutanoyl CoA Hydrolase, encoded by KOCFGI_03057.
- 3 oxo 4Z decenoyl CoA + H+ + NADPH <=> 3 Hydroxy 4Z decenoyl CoA + NADP+ in the cytosol. 3R  3 Hydroxyacyl CoANADP oxidoreductase, no gene assigned.
- 3 Hydroxy 4Z decenoyl CoA <=> 2 trans 4 cis decadienoyl CoA + H2O in the cytosol. 3 hydroxyacyl Coa dehydratase   R  3 hydroxy  4Z  decenyl CoA, encoded by KOCFGI_02455.
- 3 Hydroxy 4Z decenoyl CoA + H2O => 3 Hydroxy 4Z decenic acid + CoA + H+ in the cytosol. R hydroxy phenyl acyl CoA thioesterase  C101, encoded by KOCFGI_03057.
- 3 Hydroxy 4Z decenic acid + ATP + CoA => 3 Hydroxy 4Z decenoyl CoA + AMP + Diphosphate in the cytosol. R 3 Hydroxyacid Acyl CoA Synthetase  C101, encoded by KOCFGI_03670.
- 3 Oxophenyldecanoyl CoA + H+ + NADPH <=> 3 Hydroxyphenyldecanoyl CoA + NADP+ in the cytosol. R  Hydroxyacyl CoANADP oxidoreductase, no gene assigned.
- 3 Hydroxyphenyldecanoyl CoA <=> H2O + Phenyl deca 2 enoyl CoA in the cytosol. 3 hydroxyacyl Coa dehydratase   3R  3 hydroxyphenyldecanoyl CoA, encoded by KOCFGI_02455.
- 3 Hydroxyphenyldecanoyl CoA + H2O => 3 Hydroxy 10 phenyldecanoic acid + CoA + H+ in the cytosol. R hydroxy phenyl acyl CoA thioesterase  Phenyl C100, encoded by KOCFGI_03057.
- 3 Hydroxy 10 phenyldecanoic acid + ATP + CoA => 3 Hydroxyphenyldecanoyl CoA + AMP + Diphosphate in the cytosol. R 3 Hydroxyacid Acyl CoA Synthetase  Phenyl C100, encoded by KOCFGI_03670.
- 3 Oxophenylbutanoyl CoA + H+ + NADPH <=> 3 Hydroxyphenylbutanoyl CoA + NADP+ in the cytosol. R  Hydroxyacyl CoANADP oxidoreductase, no gene assigned.
- 3 Hydroxyphenylbutanoyl CoA <=> H2O + 4 Phenyl but 2 enoyl CoA in the cytosol. 3 hydroxyacyl Coa dehydratase   3R  3 hydroxyphenylbutanoyl CoA, encoded by KOCFGI_02455.
- 3 Hydroxyphenylbutanoyl CoA + H2O => 3 Hydroxyphenylbutanoic acid + CoA + H+ in the cytosol. R hydroxy phenyl acyl CoA thioesterase  Phenyl C40, encoded by KOCFGI_03057.
- 3 Hydroxyphenylbutanoic acid + ATP + CoA => 3 Hydroxyphenylbutanoyl CoA + AMP + Diphosphate in the cytosol. R 3 Hydroxyacid Acyl CoA Synthetase  Phenyl C40, encoded by KOCFGI_03670.
- 3 Oxophenylhexanoyl CoA + H+ + NADPH <=> 3 Hydroxyphenylhexanoyl CoA + NADP+ in the cytosol. R  Hydroxyacyl CoANADP oxidoreductase, no gene assigned.
- 3 Hydroxyphenylhexanoyl CoA <=> H2O + Phenyl hexa 2 enoyl CoA in the cytosol. 3 hydroxyacyl Coa dehydratase   3R  3 hydroxyphenylhexanoyl CoA, encoded by KOCFGI_02455.
- 3 Hydroxyphenylhexanoyl CoA + H2O => 3 Hydroxy 6 phenylhexanoic acid + CoA + H+ in the cytosol. R hydroxy phenyl acyl CoA thioesterase  Phenyl C60, encoded by KOCFGI_03057.
- 3 Hydroxy 6 phenylhexanoic acid + ATP + CoA => 3 Hydroxyphenylhexanoyl CoA + AMP + Diphosphate in the cytosol. R 3 Hydroxyacid Acyl CoA Synthetase  Phenyl C60, encoded by KOCFGI_03670.
- 3 Oxophenylnonanoyl CoA + H+ + NADPH <=> 3 Hydroxyphenylnonanoyl CoA + NADP+ in the cytosol. R  Hydroxyacyl CoANADP oxidoreductase, no gene assigned.
- 3 Hydroxyphenylnonanoyl CoA <=> H2O + Phenyl nona 2 enoyl CoA in the cytosol. 3 hydroxyacyl Coa dehydratase   3R  3 hydroxyphenylnonanoyl CoA, encoded by KOCFGI_02455.
- 3 Hydroxyphenylnonanoyl CoA + H2O => 3 Hydroxy 9 phenylnonanoic acid + CoA + H+ in the cytosol. R hydroxy phenyl acyl CoA thioesterase  Phenyl C90, encoded by KOCFGI_03057.
- 3 Hydroxy 9 phenylnonanoic acid + ATP + CoA => 3 Hydroxyphenylnonanoyl CoA + AMP + Diphosphate in the cytosol. R 3 Hydroxyacid Acyl CoA Synthetase  Phenyl C90, encoded by KOCFGI_03670.
- 3 hydroxydecanoic acid + ATP + CoA => (R)-Hydroxydecanoyl-CoA + AMP + Diphosphate in the cytosol. R 3 Hydroxyacid Acyl CoA Synthetase  C100, encoded by KOCFGI_03670.
- (R)-Hydroxydecanoyl-CoA <=> Trans-Dec-2-enoyl-CoA + H2O in the cytosol. 3 hydroxyacyl Coa dehydratase   3R  3 hydroxydecanoyl CoA, encoded by KOCFGI_02455.
- (R)-Hydroxydecanoyl-CoA + H2O => 3 hydroxydecanoic acid + CoA + H+ in the cytosol. R hydroxy acyl CoA thioesterase  C100, encoded by KOCFGI_03057.
- 3 Hydroxydodecanoic acid + ATP + CoA => (R)-3-Hydroxydodecanoyl-CoA + AMP + Diphosphate in the cytosol. R 3 Hydroxyacid Acyl CoA Synthetase  C120, encoded by KOCFGI_03670.
- (R)-3-Hydroxydodecanoyl-CoA <=> Trans-Dodec-2-enoyl-CoA + H2O in the cytosol. 3 hydroxyacyl Coa dehydratase   3R  3 hydroxydodecanoyl CoA, encoded by KOCFGI_02455.
- (R)-3-Hydroxydodecanoyl-CoA + H2O => 3 Hydroxydodecanoic acid + CoA + H+ in the cytosol. R hydroxy acyl CoA thioesterase  C120, encoded by KOCFGI_03057.
- 3 Hydroxydodecanoic 5 en acid + ATP + CoA => (R)-Hydroxydodecanoyl-5-en-CoA + AMP + Diphosphate in the cytosol. R 3 Hydroxyacid Acyl CoA Synthetase  C121, encoded by KOCFGI_03670.
- (R)-Hydroxydodecanoyl-5-en-CoA <=> Trans cis dodedeca 2 5 dienoyl CoA + H2O in the cytosol. 3 hydroxyacyl Coa dehydratase   3R  3 hydroxy  5Z  dodedecenyl CoA, encoded by KOCFGI_02455.
- (R)-Hydroxydodecanoyl-5-en-CoA + H2O => 3 Hydroxydodecanoic 5 en acid + CoA + H+ in the cytosol. R hydroxy acyl CoA thioesterase  C121, encoded by KOCFGI_03057.
- 3 Hydroxydodecanoic 6 en acid + ATP + CoA => 3 hydroxy 6Z dodedecenyl CoA + AMP + Diphosphate in the cytosol. R 3 Hydroxyacid Acyl CoA Synthetase  C121d6, encoded by KOCFGI_03670.
- 3 hydroxy 6Z dodedecenyl CoA <=> Trans cis dodedec 2 6 dienoyl CoA + H2O in the cytosol. 3 hydroxyacyl Coa dehydratase   R  3 hydroxy  6Z  dodedecenyl CoA, encoded by KOCFGI_02455.
- 3 hydroxy 6Z dodedecenyl CoA + H2O => 3 Hydroxydodecanoic 6 en acid + CoA + H+ in the cytosol. R hydroxy acyl CoA thioesterase  C121d6, encoded by KOCFGI_03057.
- 3 hydroxy cis myristol 7 en + ATP + CoA => (R)-3-hydroxy-cis-myristol-7-eoyl-CoA + AMP + Diphosphate in the cytosol. R 3 Hydroxyacid Acyl CoA Synthetase  C141, encoded by KOCFGI_03670.
- (R)-3-hydroxy-cis-myristol-7-eoyl-CoA <=> H2O + Trans cis tetradeca 2 7 dienoyl CoA in the cytosol. 3 hydroxyacyl Coa dehydratase   3R  3 hydroxy  7Z  tetradecenyl CoA, encoded by KOCFGI_02455.
- (R)-3-hydroxy-cis-myristol-7-eoyl-CoA + H2O => 3 hydroxy cis myristol 7 en + CoA + H+ in the cytosol. R hydroxy acyl CoA thioesterase  C141, encoded by KOCFGI_03057.
- 3 hydroxy 5Z tetradecenic acid + ATP + CoA => 3 hydroxy 5Z tetradecenyl CoA + AMP + Diphosphate in the cytosol. R 3 Hydroxyacid Acyl CoA Synthetase  C141, encoded by KOCFGI_03670.
- 3 hydroxy 5Z tetradecenyl CoA <=> H2O + Trans cis tetradeca 2 5 dienoyl CoA in the cytosol. 3 hydroxyacyl Coa dehydratase   3R  3 hydroxy  5Z  tetradecenyl CoA, encoded by KOCFGI_02455.
- 3 hydroxy 5Z tetradecenyl CoA + H2O => 3 hydroxy 5Z tetradecenic acid + CoA + H+ in the cytosol. R hydroxy acyl CoA thioesterase  C141, encoded by KOCFGI_03057.
- 3 hydroxy 5Z 8Z tetradecedienic acid + ATP + CoA => 3 hydroxy 5Z 8Z tetradecedienyl CoA + AMP + Diphosphate in the cytosol. R 3 Hydroxyacid Acyl CoA Synthetase  C142, encoded by KOCFGI_03670.
- 3 hydroxy 5Z 8Z tetradecedienyl CoA <=> H2O + Trans cis cis tetradec 2 5 8 trienoyl CoA in the cytosol. 3 hydroxyacyl Coa dehydratase   3R  3 hydroxy 5Z 8Z  tetradecedienyl CoA, encoded by KOCFGI_02455.
- 3 hydroxy 5Z 8Z tetradecedienyl CoA + H2O => 3 hydroxy 5Z 8Z tetradecedienic acid + CoA + H+ in the cytosol. R hydroxy acyl CoA thioesterase  C142, encoded by KOCFGI_03057.
- 3 Hydroxyhexadecanoic acid + ATP + CoA => 3 Hydroxyhexadecanoyl CoA + AMP + Diphosphate in the cytosol. R 3 Hydroxyacid Acyl CoA Synthetase  C160, encoded by KOCFGI_03670.
- 3 Hydroxyhexadecanoyl CoA <=> H2O + Trans-Hexadec-2-enoyl-CoA in the cytosol. 3 hydroxyacyl Coa dehydratase   3R  3 hydroxyhexadecanoyl CoA, encoded by KOCFGI_02455.
- 3 Hydroxyhexadecanoyl CoA + H2O => 3 Hydroxyhexadecanoic acid + CoA + H+ in the cytosol. R hydroxy acyl CoA thioesterase  C160, encoded by KOCFGI_03057.
- 3 Hydroxypentanoic acid + ATP + CoA => 3 Hydroxpypentoyl CoA + AMP + Diphosphate in the cytosol. R 3 Hydroxyacid Acyl CoA Synthetase  C50, encoded by KOCFGI_03670.
- 3 Hydroxpypentoyl CoA <=> H2O + Pent-2-enoyl-CoA in the cytosol. 3 hydroxyacyl Coa dehydratase   3R  3 hydroxypentanoyl CoA, encoded by KOCFGI_02455.
- 3 Hydroxpypentoyl CoA + H2O => 3 Hydroxypentanoic acid + CoA + H+ in the cytosol. R hydroxy acyl CoA thioesterase  C50, encoded by KOCFGI_03057.
- 3 hydroxyhexanoic acid + ATP + CoA => (R)-Hydroxyhexanoyl-CoA + AMP + Diphosphate in the cytosol. R 3 Hydroxyacid Acyl CoA Synthetase  C60, encoded by KOCFGI_03670.
- (R)-Hydroxyhexanoyl-CoA <=> H2O + Trans-Hex-2-enoyl-CoA in the cytosol. 3 hydroxyacyl Coa dehydratase   3R  3 hydroxyhexanoyl CoA, encoded by KOCFGI_02455.
- (R)-Hydroxyhexanoyl-CoA + H2O => 3 hydroxyhexanoic acid + CoA + H+ in the cytosol. R hydroxy acyl CoA thioesterase  C60, encoded by KOCFGI_03057.
- 3 hydroxyheptanoic acid + ATP + CoA => 3 Hydroxyheptanoyl CoA + AMP + Diphosphate in the cytosol. R 3 Hydroxyacid Acyl CoA Synthetase  C70, encoded by KOCFGI_03670.
- 3 Hydroxyheptanoyl CoA <=> H2O + Hep 2 enoyl CoA in the cytosol. 3 hydroxyacyl Coa dehydratase   3R  3 hydroxyheptanoyl CoA, encoded by KOCFGI_02455.
- 3 Hydroxyheptanoyl CoA + H2O => 3 hydroxyheptanoic acid + CoA + H+ in the cytosol. R hydroxy acyl CoA thioesterase  C70, encoded by KOCFGI_03057.
- 3 hydroxyoctanoic acid + ATP + CoA => (R)-Hydroxyoctanoyl-CoA + AMP + Diphosphate in the cytosol. R 3 Hydroxyacid Acyl CoA Synthetase  C80, encoded by KOCFGI_03670.
- (R)-Hydroxyoctanoyl-CoA <=> H2O + Trans-Oct-2-enoyl-CoA in the cytosol. 3 hydroxyacyl Coa dehydratase   3R  3 hydroxyoctanoyl CoA, encoded by KOCFGI_02455.
- (R)-Hydroxyoctanoyl-CoA + H2O => 3 hydroxyoctanoic acid + CoA + H+ in the cytosol. R hydroxy acyl CoA thioesterase  C80, encoded by KOCFGI_03057.
- 3 hydroxynonanoic acid + ATP + CoA => 3 Hydroxynonanoyl CoA + AMP + Diphosphate in the cytosol. R 3 Hydroxyacid Acyl CoA Synthetase  C90, encoded by KOCFGI_03670.
- 3 Hydroxynonanoyl CoA <=> H2O + Nona 2 enoyl CoA in the cytosol. 3 hydroxyacyl Coa dehydratase   3R  3 hydroxynonanoyl CoA, encoded by KOCFGI_02455.
- 3 Hydroxynonanoyl CoA + H2O => 3 hydroxynonanoic acid + CoA + H+ in the cytosol. R hydroxy acyl CoA thioesterase  C90, encoded by KOCFGI_03057.
- 3 Hydroxy 5 phenylpentanoic acic + ATP + CoA => 3 Hydroxyphenylpentanoyl CoA + AMP + Diphosphate in the cytosol. R 3 Hydroxyacid Acyl CoA Synthetase  Phenyl C50, encoded by KOCFGI_03670.
- 3 Hydroxyphenylpentanoyl CoA <=> H2O + Phenyl pent 2 enoyl CoA in the cytosol. 3 hydroxyacyl Coa dehydratase   3R  3 hydroxyphenylpentanoyl CoA, encoded by KOCFGI_02455.
- 3 Hydroxyphenylpentanoyl CoA + H2O => 3 Hydroxy 5 phenylpentanoic acic + CoA + H+ in the cytosol. R hydroxy phenyl acyl CoA thioesterase  Phenyl C50, encoded by KOCFGI_03057.
- 3 Hydroxy 7 phenylheptanoic acid + ATP + CoA => 3 Hydroxyphenylheptanoyl CoA + AMP + Diphosphate in the cytosol. R 3 Hydroxyacid Acyl CoA Synthetase  Phenyl C70, encoded by KOCFGI_03670.
- 3 Hydroxyphenylheptanoyl CoA <=> H2O + Phenyl hepta 2 enoyl CoA in the cytosol. 3 hydroxyacyl Coa dehydratase   3R  3 hydroxyphenylheptanoyl CoA, encoded by KOCFGI_02455.
- 3 Hydroxyphenylheptanoyl CoA + H2O => 3 Hydroxy 7 phenylheptanoic acid + CoA + H+ in the cytosol. R hydroxy phenyl acyl CoA thioesterase  Phenyl C70, encoded by KOCFGI_03057.
- 3 Hydroxy 8 phenyloctanoic acid + ATP + CoA => 3 Hydroxyphenyloctanoyl CoA + AMP + Diphosphate in the cytosol. R 3 Hydroxyacid Acyl CoA Synthetase  Phenyl C80, encoded by KOCFGI_03670.
- 3 Hydroxyphenyloctanoyl CoA <=> H2O + Phenyl octa 2 enoyl CoA in the cytosol. 3 hydroxyacyl Coa dehydratase   3R  3 hydroxyphenyloctanoyl CoA, encoded by KOCFGI_02455.
- 3 Hydroxyphenyloctanoyl CoA + H2O => 3 Hydroxy 8 phenyloctanoic acid + CoA + H+ in the cytosol. R hydroxy phenyl acyl CoA thioesterase  Phenyl C80, encoded by KOCFGI_03057.
- 3 Hydroxy 4 acetylthiobutanoic acid + ATP + CoA => 3 Hydroxy 4 acetylthiobutanyl CoA + AMP + Diphosphate in the cytosol. R 3 Hydroxyacid Acyl CoA Synthetase  Acetylthio C40, encoded by KOCFGI_03670.
- 3 Hydroxy 4 acetylthiobutanyl CoA <=> 4 acetylthiobut 2 enoyl CoA + H2O in the cytosol. 3 hydroxyacyl Coa dehydratase   3R  3 hydroxy 4 acetylthiobutanoyl CoA, encoded by KOCFGI_02455.
- 3 Hydroxy 4 acetylthiobutanyl CoA + H2O => 3 Hydroxy 4 acetylthiobutanoic acid + CoA + H+ in the cytosol. R hydroxy acetylthio acyl CoA thioesterase  Acetylthio C40, encoded by KOCFGI_03057.
- 3 Hydroxy 6acetylthiohexanoic acid + ATP + CoA => 3 Hydroxy 6 acetylthiohexanoyl CoA + AMP + Diphosphate in the cytosol. R 3 Hydroxyacid Acyl CoA Synthetase  Acetylthio C60, encoded by KOCFGI_03670.
- 3 Hydroxy 6 acetylthiohexanoyl CoA <=> 6 acetylthiohex 2 enoyl CoA + H2O in the cytosol. 3 hydroxyacyl Coa dehydratase   3R  3 hydroxy 6 acetylthiohexanoyl CoA, encoded by KOCFGI_02455.
- 3 Hydroxy 6 acetylthiohexanoyl CoA + H2O => 3 Hydroxy 6acetylthiohexanoic acid + CoA + H+ in the cytosol. R hydroxy acetylthio acyl CoA thioesterase  Acetylthio C60, encoded by KOCFGI_03057.

Genes: KOCFGI_03670, KOCFGI_03057, KOCFGI_02455